A KEGG organism pathway
Organism: Halomonas sp. FeN2 (Prokaryotes > Bacteria > other Gammaproteobacteria > Halomonas)
Genes are placed on KEGG's reference pathway by orthology. The organism may not use every step.
Only part of this genome's gene assignments is listed here.

[Reactions]
- 1-Acyl-sn-glycerol 3-phosphate => Phosphatidate. Phosphatidate + CoA <=> 1-Acyl-sn-glycerol 3-phosphate + Acyl-CoA (R02241, EC 2.3.1.51). Catalysed by 1-acyl-sn-glycerol-3-phosphate acyltransferase: KF947_12290.
- Glycerol => sn-Glycerol 3-phosphate. ATP + Glycerol <=> ADP + sn-Glycerol 3-phosphate (R00847, EC 2.7.1.30). Catalysed by glycerol kinase: glpK (KF947_20990).
- Acyl phosphate + sn-Glycerol 3-phosphate => 1-Acyl-sn-glycerol 3-phosphate. Acyl phosphate + sn-Glycerol 3-phosphate <=> 1-Acyl-sn-glycerol 3-phosphate + Orthophosphate (R12241, EC 2.3.1.275). Catalysed by acyl phosphate:glycerol-3-phosphate acyltransferase: plsY (KF947_05385).
- 1,2-Diacyl-sn-glycerol => Phosphatidate. ATP + 1,2-Diacyl-sn-glycerol <=> ADP + Phosphatidate (R02240, EC 2.7.1.107). Catalysed by diacylglycerol kinase (ATP): KF947_01180, KF947_06665.
- 1,2-Diacyl-sn-glycerol => 1,2-Diacyl-3-alpha-D-glucosyl-sn-glycerol. UDP-glucose + 1,2-Diacyl-sn-glycerol <=> UDP + 1,2-Diacyl-3-alpha-D-glucosyl-sn-glycerol (R10850, EC 2.4.1.337). Catalysed by 1,2-diacylglycerol 3-alpha-glucosyltransferase: KF947_03905, KF947_14990.
- D-Glyceraldehyde <=> D-Glycerate. D-Glyceraldehyde + NAD+ + H2O <=> D-Glycerate + NADH + H+ (R01752, EC 1.2.1.3). Catalysed by aldehyde dehydrogenase (NAD+): KF947_08405, KF947_11150.
- D-Glycerate => 2-Phospho-D-glycerate. D-Glycerate + ATP <=> 2-Phospho-D-glycerate + ADP (R08572, EC 2.7.1.165). Catalysed by glycerate 2-kinase: KF947_06765.
- Glycerol <=> D-Glyceraldehyde. Glycerol + NADP+ <=> D-Glyceraldehyde + NADPH + H+ (R01041, EC 1.1.1.2). Catalysed by alcohol dehydrogenase (NADP+): KF947_04455.
- Acyl-[acyl-carrier protein] => Acyl phosphate. Acyl-[acyl-carrier protein] + Orthophosphate <=> Acyl phosphate + Acyl-carrier protein (R12240, EC 2.3.1.274). Catalysed by phosphate acyltransferase: plsX (KF947_20255).

The pathway described above: Glycerolipid metabolism - Halomonas sp. FeN2
KEGG pathway hafn00561
Class: Metabolism > Lipid metabolism
